AGORA2 Bacillus cereus G9241: Vitamin A metabolism
Organism: Bacillus cereus G9241
4 reactions and 11 genes.

- NAD+ + All-trans-Retinol <-> H+ + NADH + All-trans-Retinal in the cytosol. Retinol Dehydrogenase (All-Trans) (EC 1.1.1.1, 1.1.1.105), encoded by AQ16_RS08915 or AQ16_RS01965 or WP_033691146.1 or WP_033691708.1 or AQ16_RS18755 or WP_001969387.1 or AQ16_RS27505 or WP_033692035.1.
- All-trans-Retinol <-> 11-cis-retinol in the cytosol. Retinol Isomerase (11-Cis) (EC 5.2.1.7), encoded by WP_001231038.1.
- Palmitoyl-CoA (n-C16:0CoA) + 11-cis-retinol <-> 11-Cis-Retinyl-Palmitate + CoA in the cytosol. Long-Chain-Alcohol O-Fatty-Acyltransferase (EC 2.3.1.75, 2.3.1.76, 2.3.1.135), encoded by AQ16_RS13605 or WP_000067215.1.
- Acyl coenzyme A + All-trans-Retinol <-> Retinyl Ester + CoA + H+ in the cytosol. Acyl-CoA:retinol O-acyltransferase, encoded by WP_000067215.1 or AQ16_RS13605.